One subsystem of AGORA2 Prevotella amnii CRIS 21A A, a genome-scale metabolic model of Prevotella amnii CRIS 21A A, version 2.01: 4 reactions and 4 genes.
Reactions are grouped by the subsystem they have in other AGORA2 strains.

1. Alanine Racemase, EC 5.1.1.1
   L-alanine <-> D-alanine  (cytoplasm)
   Genes: HMPREF9018_RS04135

2. D-alanine--D-alanine ligase (EC 6.3.2.4)
   2 D-alanine + ATP -> ADP + D-Alanyl-D-alanine + H+ + phosphate  (cytoplasm)

3. L-aspartase, EC 4.3.1.1
   L-aspartate -> Fumarate + Ammonium  (cytoplasm)
   Genes: HMPREF9018_RS01380

4. Aspartate Transaminase, EC 2.6.1.1
   2-Oxoglutarate + L-aspartate <-> L-glutamate + Oxaloacetate  (cytoplasm)
   Genes: HMPREF9018_RS09615 or HMPREF9018_RS05850

Genes: HMPREF9018_RS04135, HMPREF9018_RS01380, HMPREF9018_RS09615, HMPREF9018_RS05850

Subsystem: Alanine and aspartate metabolism